Path2Models BMID000000141073: Caprolactam degradation
Organism: Mycobacterium gilvum (strain PYR-GCK)
6 reactions and 32 genes.
The model assigns no subsystems; reactions are grouped by the KEGG pathway of their KEGG reaction, so a group may be only a fragment of its pathway. Arrows are two-way because the pipeline did not curate directions.

1. (S)-3-hydroxyacyl-CoA:NAD+ oxidoreductase, EC 1.1.1.157, 1.1.1.35
   H(+) + NADH(2-) + 3-oxoadipyl-CoA(5-) ⇌ 3-hydroxyadipyl-CoA + NAD(+)  (intracellular)
   Genes: Mflv_0106 or Mflv_1692 or MetaCyc_GHK8_1709_MONOMER

2. (3S)-3-hydroxyacyl-CoA hydro-lyase, EC 4.2.1.17
   H2O + 2,3-didehydroadipoyl-CoA ⇌ 3-hydroxyadipyl-CoA  (intracellular)
   Genes: Mflv_1193 or Mflv_1490 or Mflv_1542 or Mflv_1568 or Mflv_1755 or Mflv_1880 or Mflv_2036 or Mflv_2037 or Mflv_2125 or Mflv_2557 or Mflv_3669 or Mflv_4034 or Mflv_4270 or Mflv_4354 or Mflv_5084 or Mflv_5125 or Mflv_1692

3. cyclohexanol:NAD+ oxidoreductase, EC 1.1.1.1, 1.1.1.163, 1.1.1.243, 1.1.1.245, 1.1.1.90
   H(+) + NADH(2-) + cyclohexanone ⇌ cyclohexanol + NAD(+)  (intracellular)
   Genes: Mflv_0725

4. R06943, EC 1.3.99.-
   FAD + cis-3,4-dehydroadipyl-CoA ⇌ FADH2 + 2,3-didehydroadipoyl-CoA  (intracellular)
   Genes: Mflv_4370

5. R06622, EC 1.14.13.22
   H2O + NADP(+) + 2-hydroxyhexano-6-lactone ⇌ H(+) + 2-hydroxycyclohexan-1-one + dioxygen + NADPH  (intracellular)
   Genes: Mflv_1789 or Mflv_3736 or Mflv_4103 or Mflv_4332 or Mflv_4607

6. Cyclohexanone,NADPH:oxygen oxidoreductase (6-hydroxylating 1,2-lactonizing), EC 1.14.13.16, 1.14.13.22
   H2O + hexano-6-lactone + NADP(+) ⇌ H(+) + dioxygen + NADPH + cyclohexanone  (intracellular)
   Genes: Mflv_1789 or Mflv_3736 or Mflv_4103 or Mflv_4332 or Mflv_4607 or MetaCyc_GHK8_4149_MONOMER or MetaCyc_GHK8_1806_MONOMER or MetaCyc_GHK8_3778_MONOMER or MetaCyc_GHK8_4380_MONOMER or MetaCyc_GHK8_4556_MONOMER or MetaCyc_GHK8_4657_MONOMER